One subsystem of tarmod3 (hongzhonglu/AlphaGEM), a genome-scale metabolic model of Saccharomyces cerevisiae S288C: 5 reactions.

reaction | equation | compartment | EC | gene rule | PMID
propionyl-CoA transport, mitochondrial | propionyl-CoA [compartment p] <=> propionyl-CoA [mitochondrion] | several | - | - | -
butyryl-CoA transport, mitochondrial | butanoyl-CoA [compartment p] <=> butanoyl-CoA [mitochondrion] | several | - | - | -
hexanoyl-CoA transport, mitochondrial | hexanoyl-CoA [compartment p] <=> hexanoyl-CoA [mitochondrion] | several | - | - | -
octanoyl-CoA transport, mitochondrial | octanoyl-CoA [compartment p] <=> octanoyl-CoA [mitochondrion] | several | - | - | -
decanoyl-CoA transport, mitochondrial | decanoyl-CoA [compartment p] <=> decanoyl-CoA [mitochondrion] | several | - | - | -

Subsystem: Transport [p, m]